Glycerophospholipid metabolism in Phascolarctobacterium succinatutens YIT 12067
Subsystem of EMBL GEMs Phascolarctobacterium succinatutens YIT 12067, a genome-scale metabolic model of Phascolarctobacterium succinatutens YIT 12067. It holds 88 reactions and 11 genes.
The model file names no subsystems; reactions are grouped by the subsystem or pathway that their identifiers have in BiGG, VMH, KEGG or MetaCyc, so a group may be only a fragment of its pathway.

1. Acyl-(acyl carrier protein):phosphate acyltransferase (C12:0) (ACPPAT120)
   Dodecanoyl-ACP (n-C12:0ACP) + H+ + Phosphate → Acyl carrier protein + Dodecanoly-phosphate (n-C12:0)  (cytosol)
   Genes: plsX [WP_009146368_1]

2. Acyl-phosphate:glycerol-3-phosphate acyltransferase (C12:0) (APG3PAT120)
   Dodecanoly-phosphate (n-C12:0) + Glycerol 3-phosphate → 1-dodecanoyl-sn-glycerol 3-phosphate + H+ + Phosphate  (cytosol)
   Genes: WP_009145767.1

3. 1-tetradecanoyl-sn-glycerol 3-phosphate O-acyltransferase (n-C12:0) (AGPAT120), EC 2.3.1.51
   1-dodecanoyl-sn-glycerol 3-phosphate + Dodecanoyl-ACP (n-C12:0ACP) → Acyl carrier protein + 1,2-didodecanoyl-sn-glycerol 3-phosphate  (cytosol)

4. CDP-diacylglycerol synthetase (n-C12:0) (DASYN120), EC 2.7.7.41
   CTP + H+ + 1,2-didodecanoyl-sn-glycerol 3-phosphate → CDP-1,2-didodecanoylglycerol + Diphosphate  (cytosol)
   Genes: M5E81_RS04960 [WP_009145251_1] or WP_009146291.1

5. Phosphatidylserine syntase (n-C12:0) (PSSA120), EC 2.7.8.8
   CDP-1,2-didodecanoylglycerol + L-Serine → CMP + H+ + Phosphatidylserine (didodecanoyl, n-C12:0)  (cytosol)
   Genes: WP_009145102.1

6. Phosphatidylserine decarboxylase (n-C12:0) (PSD120), EC 4.1.1.65
   H+ + Phosphatidylserine (didodecanoyl, n-C12:0) → CO2 + Phosphatidylethanolamine (didodecanoyl, n-C12:0)  (cytosol)
   Genes: WP_009145101.1

7. Acyl-(acyl carrier protein):phosphate acyltransferase (C14:0) (ACPPAT140)
   H+ + Myristoyl-ACP (n-C14:0ACP) + Phosphate → Acyl carrier protein + Tetradecanoyl-phosphate (n-C14:0)  (cytosol)
   Genes: plsX [WP_009146368_1]

8. Acyl-phosphate:glycerol-3-phosphate acyltransferase (C14:0) (APG3PAT140)
   Glycerol 3-phosphate + Tetradecanoyl-phosphate (n-C14:0) → 1-tetradecanoyl-sn-glycerol 3-phosphate + H+ + Phosphate  (cytosol)
   Genes: WP_009145767.1

9. 1-tetradecanoyl-sn-glycerol 3-phosphate O-acyltransferase (n-C14:0) (AGPAT140), EC 2.3.1.51
   1-tetradecanoyl-sn-glycerol 3-phosphate + Myristoyl-ACP (n-C14:0ACP) → Acyl carrier protein + 1,2-ditetradecanoyl-sn-glycerol 3-phosphate  (cytosol)

10. CDP-diacylglycerol synthetase (n-C14:0) (DASYN140), EC 2.7.7.41
   CTP + H+ + 1,2-ditetradecanoyl-sn-glycerol 3-phosphate → CDP-1,2-ditetradecanoylglycerol + Diphosphate  (cytosol)
   Genes: M5E81_RS04960 [WP_009145251_1] or WP_009146291.1

11. Phosphatidylserine syntase (n-C14:0) (PSSA140)
   CDP-1,2-ditetradecanoylglycerol + L-Serine → CMP + H+ + Phosphatidylserine (ditetradecanoyl, n-C14:0)  (cytosol)
   Genes: WP_009145102.1

12. Phosphatidylserine decarboxylase (n-C14:0) (PSD140)
   H+ + Phosphatidylserine (ditetradecanoyl, n-C14:0) → CO2 + Phosphatidylethanolamine (ditetradecanoyl, n-C14:0)  (cytosol)
   Genes: WP_009145101.1

13. Acyl-(acyl carrier protein):phosphate acyltransferase (C14:1) (ACPPAT141)
   H+ + Phosphate + Cis-tetradec-7-enoyl-[acyl-carrier protein] (n-C14:1) → Acyl carrier protein + Tetradecanoyl-phosphate (n-C14:1)  (cytosol)
   Genes: plsX [WP_009146368_1]

14. Acyl-phosphate:glycerol-3-phosphate acyltransferase (C14:1) (APG3PAT141)
   Glycerol 3-phosphate + Tetradecanoyl-phosphate (n-C14:1) → 1-tetradec-7-enoyl-sn-glycerol 3-phosphate + H+ + Phosphate  (cytosol)
   Genes: WP_009145767.1

15. 1-tetradec-7-enoyl-sn-glycerol 3-phosphate O-acyltransferase (n-C14:1) (AGPAT141), EC 2.3.1.51
   1-tetradec-7-enoyl-sn-glycerol 3-phosphate + Cis-tetradec-7-enoyl-[acyl-carrier protein] (n-C14:1) → Acyl carrier protein + 1,2-ditetradec-7-enoyl-sn-glycerol 3-phosphate  (cytosol)

16. CDP-diacylglycerol synthetase (n-C14:1) (DASYN141), EC 2.7.7.41
   CTP + H+ + 1,2-ditetradec-7-enoyl-sn-glycerol 3-phosphate → CDP-1,2-ditetradec-7-enoylglycerol + Diphosphate  (cytosol)
   Genes: WP_009146291.1

17. Phosphatidylserine syntase (n-C14:1) (PSSA141)
   CDP-1,2-ditetradec-7-enoylglycerol + L-Serine → CMP + H+ + Phosphatidylserine (ditetradec-7-enoyl, n-C14:1)  (cytosol)
   Genes: WP_009145102.1

18. Phosphatidylserine decarboxylase (n-C14:1) (PSD141)
   H+ + Phosphatidylserine (ditetradec-7-enoyl, n-C14:1) → CO2 + Phosphatidylethanolamine (ditetradec-7-enoyl, n-C14:1)  (cytosol)
   Genes: WP_009145101.1

19. Acyl-(acyl carrier protein):phosphate acyltransferase (C16:0) (ACPPAT160)
   H+ + Palmitoyl-ACP (n-C16:0ACP) + Phosphate → Acyl carrier protein + Hexadecanoyl-phosphate (n-C16:0)  (cytosol)
   Genes: plsX [WP_009146368_1]

20. Acyl-phosphate:glycerol-3-phosphate acyltransferase (C16:0) (APG3PAT160)
   Glycerol 3-phosphate + Hexadecanoyl-phosphate (n-C16:0) → 1-hexadecanoyl-sn-glycerol 3-phosphate + H+ + Phosphate  (cytosol)
   Genes: WP_009145767.1

21. 1-hexadecanoyl-sn-glycerol 3-phosphate O-acyltransferase (n-C16:0) (AGPAT160), EC 2.3.1.51
   1-hexadecanoyl-sn-glycerol 3-phosphate + Palmitoyl-ACP (n-C16:0ACP) → Acyl carrier protein + 1,2-dihexadecanoyl-sn-glycerol 3-phosphate  (cytosol)
   Genes: WP_009145773.1

22. CDP-diacylglycerol synthetase (n-C16:0) (DASYN160), EC 2.7.7.41
   CTP + H+ + 1,2-dihexadecanoyl-sn-glycerol 3-phosphate → CDP-1,2-dihexadecanoylglycerol + Diphosphate  (cytosol)
   Genes: M5E81_RS04960 [WP_009145251_1] or WP_009146291.1

23. Phosphatidylserine syntase (n-C16:0) (PSSA160), EC 2.7.8.8
   CDP-1,2-dihexadecanoylglycerol + L-Serine → CMP + H+ + Phosphatidylserine (dihexadecanoyl, n-C16:0)  (cytosol)
   Genes: WP_009145102.1

24. Phosphatidylserine decarboxylase (n-C16:0) (PSD160), EC 4.1.1.65
   H+ + Phosphatidylserine (dihexadecanoyl, n-C16:0) → CO2 + Phosphatidylethanolamine (dihexadecanoyl, n-C16:0)  (cytosol)
   Genes: WP_009145101.1

25. Acyl-(acyl carrier protein):phosphate acyltransferase (C16:1) (ACPPAT161)
   H+ + Cis-hexadec-9-enoyl-[acyl-carrier protein] (n-C16:1) + Phosphate → Acyl carrier protein + Hexadecanoyl-phosphate (n-C16:1)  (cytosol)
   Genes: plsX [WP_009146368_1]

26. Acyl-phosphate:glycerol-3-phosphate acyltransferase (C16:1) (APG3PAT161)
   Glycerol 3-phosphate + Hexadecanoyl-phosphate (n-C16:1) → 1-hexadec-9-enoyl-sn-glycerol 3-phosphate + H+ + Phosphate  (cytosol)
   Genes: WP_009145767.1

27. 1-hexadec-7-enoyl-sn-glycerol 3-phosphate O-acyltransferase (n-C16:1) (AGPAT161), EC 2.3.1.51
   1-hexadec-9-enoyl-sn-glycerol 3-phosphate + Cis-hexadec-9-enoyl-[acyl-carrier protein] (n-C16:1) → Acyl carrier protein + 1,2-dihexadec-9-enoyl-sn-glycerol 3-phosphate  (cytosol)
   Genes: WP_009145773.1

28. CDP-diacylglycerol synthetase (n-C16:1) (DASYN161), EC 2.7.7.41
   CTP + H+ + 1,2-dihexadec-9-enoyl-sn-glycerol 3-phosphate → CDP-1,2-dihexadec-9-enoylglycerol + Diphosphate  (cytosol)
   Genes: M5E81_RS04960 [WP_009145251_1] or WP_009146291.1

29. Phosphatidylglycerol synthase (n-C16:1) (PGSA161), EC 2.7.8.5
   CDP-1,2-dihexadec-9-enoylglycerol + Glycerol 3-phosphate → CMP + H+ + Phosphatidylglycerophosphate (dihexadec-9-enoyl, n-C16:1)  (cytosol)

30. Phosphatidylglycerol phosphate phosphatase (n-C16:1) (PGPP161), EC 3.1.3.27
   H2O + Phosphatidylglycerophosphate (dihexadec-9-enoyl, n-C16:1) → Phosphatidylglycerol (dihexadec-9-enoyl, n-C16:1) + Phosphate  (cytosol)

31. Phosphatidylserine syntase (n-C16:1) (PSSA161), EC 2.7.8.8
   CDP-1,2-dihexadec-9-enoylglycerol + L-Serine → CMP + H+ + Phosphatidylserine (dihexadec-9-enoyl, n-C16:1)  (cytosol)
   Genes: WP_009145102.1

32. Phosphatidylserine decarboxylase (n-C16:1) (PSD161), EC 4.1.1.65
   H+ + Phosphatidylserine (dihexadec-9-enoyl, n-C16:1) → CO2 + Phosphatidylethanolamine (dihexadec-9enoyl, n-C16:1)  (cytosol)
   Genes: WP_009145101.1

33. Acyl-(acyl carrier protein):phosphate acyltransferase (C18:0) (ACPPAT180)
   H+ + Octadecanoyl-ACP (n-C18:0ACP) + Phosphate → Acyl carrier protein + Octadecanoyl-phosphate (n-C18:0)  (cytosol)
   Genes: plsX [WP_009146368_1]

34. Acyl-phosphate:glycerol-3-phosphate acyltransferase (C18:0) (APG3PAT180)
   Glycerol 3-phosphate + Octadecanoyl-phosphate (n-C18:0) → 1-octadecanoyl-sn-glycerol 3-phosphate + H+ + Phosphate  (cytosol)
   Genes: WP_009145767.1

35. 1-octadecanoyl-sn-glycerol 3-phosphate O-acyltransferase (n-C18:0) (AGPAT180), EC 2.3.1.51
   1-octadecanoyl-sn-glycerol 3-phosphate + Octadecanoyl-ACP (n-C18:0ACP) → Acyl carrier protein + 1,2-dioctadecanoyl-sn-glycerol 3-phosphate  (cytosol)
   Genes: WP_009145773.1

36. CDP-diacylglycerol synthetase (n-C18:0) (DASYN180), EC 2.7.7.41
   CTP + H+ + 1,2-dioctadecanoyl-sn-glycerol 3-phosphate → CDP-1,2-dioctadecanoylglycerol + Diphosphate  (cytosol)
   Genes: M5E81_RS04960 [WP_009145251_1] or WP_009146291.1

37. Phosphatidylserine syntase (n-C18:0) (PSSA180), EC 2.7.8.8
   CDP-1,2-dioctadecanoylglycerol + L-Serine → CMP + H+ + Phosphatidylserine (dioctadecanoyl, n-C18:0)  (cytosol)
   Genes: WP_009145102.1

38. Phosphatidylserine decarboxylase (n-C18:0) (PSD180), EC 4.1.1.65
   H+ + Phosphatidylserine (dioctadecanoyl, n-C18:0) → CO2 + Phosphatidylethanolamine (dioctadecanoyl, n-C18:0)  (cytosol)
   Genes: WP_009145101.1

39. Acyl-(acyl carrier protein):phosphate acyltransferase (C18:1) (ACPPAT181)
   H+ + Cis-octadec-11-enoyl-[acyl-carrier protein] (n-C18:1) + Phosphate → Acyl carrier protein + Octadecanoyl-phosphate (n-C18:1)  (cytosol)
   Genes: plsX [WP_009146368_1]

40. Acyl-phosphate:glycerol-3-phosphate acyltransferase (C18:1) (APG3PAT181)
   Glycerol 3-phosphate + Octadecanoyl-phosphate (n-C18:1) → 1-octadec-11-enoyl-sn-glycerol 3-phosphate + H+ + Phosphate  (cytosol)
   Genes: WP_009145767.1

41. 1-octadec-7-enoyl-sn-glycerol 3-phosphate O-acyltransferase (n-C18:1) (AGPAT181), EC 2.3.1.51
   1-octadec-11-enoyl-sn-glycerol 3-phosphate + Cis-octadec-11-enoyl-[acyl-carrier protein] (n-C18:1) → Acyl carrier protein + 1,2-dioctadec-11-enoyl-sn-glycerol 3-phosphate  (cytosol)
   Genes: WP_009145773.1

42. CDP-diacylglycerol synthetase (n-C18:1) (DASYN181), EC 2.7.7.41
   CTP + H+ + 1,2-dioctadec-11-enoyl-sn-glycerol 3-phosphate → CDP-1,2-dioctadec-11-enoylglycerol + Diphosphate  (cytosol)
   Genes: M5E81_RS04960 [WP_009145251_1] or WP_009146291.1

43. Phosphatidylglycerol synthase (n-C18:1) (PGSA181), EC 2.7.8.5
   CDP-1,2-dioctadec-11-enoylglycerol + Glycerol 3-phosphate → CMP + H+ + Phosphatidylglycerophosphate (dioctadec-11-enoyl, n-C18:1)  (cytosol)

44. Phosphatidylserine syntase (n-C18:1) (PSSA181), EC 2.7.8.8
   CDP-1,2-dioctadec-11-enoylglycerol + L-Serine → CMP + H+ + Phosphatidylserine (dioctadec-11-enoyl, n-C18:1)  (cytosol)
   Genes: WP_009145102.1

45. Phosphatidylserine decarboxylase (n-C18:1) (PSD181), EC 4.1.1.65
   H+ + Phosphatidylserine (dioctadec-11-enoyl, n-C18:1) → CO2 + Phosphatidylethanolamine (dioctadec-11-enoyl, n-C18:1)  (cytosol)
   Genes: WP_009145101.1

46. Diacylglycerol kinase (n-C12:0) (DAGK120)
   1,2-Diacyl-sn-glycerol (didodecanoyl, n-C12:0) + ATP → ADP + H+ + 1,2-didodecanoyl-sn-glycerol 3-phosphate  (cytosol)
   Genes: M5E81_RS10050 [WP_009146464_1]

47. Diacylglycerol kinase (n-C14:0) (DAGK140)
   1,2-Diacyl-sn-glycerol (ditetradecanoyl, n-C14:0) + ATP → ADP + H+ + 1,2-ditetradecanoyl-sn-glycerol 3-phosphate  (cytosol)
   Genes: M5E81_RS10050 [WP_009146464_1]

48. Diacylglycerol kinase (n-C14:1) (DAGK141)
   1,2-Diacyl-sn-glycerol (ditetradec-7-enoyl, n-C14:1) + ATP → ADP + H+ + 1,2-ditetradec-7-enoyl-sn-glycerol 3-phosphate  (cytosol)
   Genes: M5E81_RS10050 [WP_009146464_1]

49. Diacylglycerol kinase (n-C16:0) (DAGK160), EC 2.7.1.107
   1,2-Diacyl-sn-glycerol (dihexadecanoyl, n-C16:0) + ATP → ADP + H+ + 1,2-dihexadecanoyl-sn-glycerol 3-phosphate  (cytosol)
   Genes: M5E81_RS10050 [WP_009146464_1]

50. Diacylglycerol kinase (n-C16:1) (DAGK161)
   1,2-Diacyl-sn-glycerol (dihexadec-9-enoyl, n-C16:1) + ATP → ADP + H+ + 1,2-dihexadec-9-enoyl-sn-glycerol 3-phosphate  (cytosol)
   Genes: M5E81_RS10050 [WP_009146464_1]

51. Diacylglycerol kinase (n-C18:0) (DAGK180)
   1,2-Diacyl-sn-glycerol (dioctadecanoyl, n-C18:0) + ATP → ADP + H+ + 1,2-dioctadecanoyl-sn-glycerol 3-phosphate  (cytosol)
   Genes: M5E81_RS10050 [WP_009146464_1]

52. Diacylglycerol kinase (n-C18:1) (DAGK181)
   1,2-Diacyl-sn-glycerol (dioctadec-11-enoyl, n-C18:1) + ATP → ADP + H+ + 1,2-dioctadec-11-enoyl-sn-glycerol 3-phosphate  (cytosol)
   Genes: M5E81_RS10050 [WP_009146464_1]

53. Lysophospholipase L2 (2-acylglycerophosphotidate, n-C12:0) (LPLIPAL2A120), EC 3.1.1.5
   2-dodecanoyl-sn-glycerol 3-phosphate + H2O → Dodecanoate (n-C12:0) + Glycerol 3-phosphate + 2 H+  (cytosol)

54. Glycerol-3-phosphate acyltransferase (C12:0) (G3PAT120), EC 2.3.1.15
   Dodecanoyl-ACP (n-C12:0ACP) + Glycerol 3-phosphate → 1-dodecanoyl-sn-glycerol 3-phosphate + Acyl carrier protein  (cytosol)
   Genes: plsX [WP_009146368_1]

55. Glycerol-3-phosphate acyltransferase (C14:0) (G3PAT140), EC 2.3.1.15
   Glycerol 3-phosphate + Myristoyl-ACP (n-C14:0ACP) → 1-tetradecanoyl-sn-glycerol 3-phosphate + Acyl carrier protein  (cytosol)
   Genes: plsX [WP_009146368_1]

56. Glycerol-3-phosphate acyltransferase (C16:0) (G3PAT160), EC 2.3.1.15
   Glycerol 3-phosphate + Palmitoyl-ACP (n-C16:0ACP) → 1-hexadecanoyl-sn-glycerol 3-phosphate + Acyl carrier protein  (cytosol)
   Genes: WP_009145767.1 or plsX [WP_009146368_1]

57. Glycerol-3-phosphate acyltransferase (C16:1) (G3PAT161), EC 2.3.1.15
   Glycerol 3-phosphate + Cis-hexadec-9-enoyl-[acyl-carrier protein] (n-C16:1) → 1-hexadec-9-enoyl-sn-glycerol 3-phosphate + Acyl carrier protein  (cytosol)
   Genes: WP_009145767.1 or plsX [WP_009146368_1]

58. Glycerol-3-phosphate acyltransferase (C18:0) (G3PAT180), EC 2.3.1.15
   Glycerol 3-phosphate + Octadecanoyl-ACP (n-C18:0ACP) → 1-octadecanoyl-sn-glycerol 3-phosphate + Acyl carrier protein  (cytosol)
   Genes: WP_009145767.1 or plsX [WP_009146368_1]

59. Glycerol-3-phosphate acyltransferase (C18:1) (G3PAT181), EC 2.3.1.15
   Glycerol 3-phosphate + Cis-octadec-11-enoyl-[acyl-carrier protein] (n-C18:1) → 1-octadec-11-enoyl-sn-glycerol 3-phosphate + Acyl carrier protein  (cytosol)
   Genes: WP_009145767.1 or plsX [WP_009146368_1]

60. Glycerol-3-phosphate dehydrogenase (NAD) (G3PD1), EC 1.1.1.94
   Glycerol 3-phosphate + Nicotinamide adenine dinucleotide ⇌ Dihydroxyacetone phosphate + H+ + Nicotinamide adenine dinucleotide - reduced  (cytosol)
   Genes: WP_009145286.1

61. Lysophospholipase L2 (2-acylglycerophosphotidate, n-C18:1) (LPLIPAL2A181)
   2-octadec-11-enoyl-sn-glycerol 3-phosphate + H2O → Glycerol 3-phosphate + 2 H+ + Octadecenoate (n-C18:1)  (cytosol)

62. Lysophospholipase L2 (2-acylglycerophosphoethanolamine, n-C12:0) (LPLIPAL2E120)
   2-Acyl-sn-glycero-3-phosphoethanolamine (n-C12:0) + H2O → Dodecanoate (n-C12:0) + Sn-Glycero-3-phosphoethanolamine + H+  (cytosol)

63. Glycerophosphodiester phosphodiesterase (Glycerophosphoethanolamine) (GPDDA2), EC 3.1.4.46
   Sn-Glycero-3-phosphoethanolamine + H2O → Ethanolamine + Glycerol 3-phosphate + H+  (cytosol)
   Genes: M5E81_RS01745 [WP_009144822_1]

64. Lysophospholipase L2 (2-acylglycerophosphoethanolamine, n-C14:0) (LPLIPAL2E140)
   2-Acyl-sn-glycero-3-phosphoethanolamine (n-C14:0) + H2O → Sn-Glycero-3-phosphoethanolamine + H+ + Tetradecanoate (n-C14:0)  (cytosol)

65. Lysophospholipase L2 (2-acylglycerophosphoethanolamine, n-C14:1) (LPLIPAL2E141)
   2-Acyl-sn-glycero-3-phosphoethanolamine (n-C14:1) + H2O → Sn-Glycero-3-phosphoethanolamine + H+ + Tetradecenoate (n-C14:1)  (cytosol)

66. Lysophospholipase L2 (2-acylglycerophosphoethanolamine, n-C16:0) (LPLIPAL2E160), EC 3.1.1.5
   2-Acyl-sn-glycero-3-phosphoethanolamine (n-C16:0) + H2O → Sn-Glycero-3-phosphoethanolamine + H+ + Hexadecanoate (n-C16:0)  (cytosol)
   Genes: WP_009144449.1

67. Lysophospholipase L2 (2-acylglycerophosphoethanolamine, n-C18:0) (LPLIPAL2E180), EC 3.1.1.5
   2-Acyl-sn-glycero-3-phosphoethanolamine (n-C18:0) + H2O → Sn-Glycero-3-phosphoethanolamine + H+ + Octadecanoate (n-C18:0)  (cytosol)
   Genes: WP_009144449.1

68. Lysophospholipase L2 (2-acylglycerophosphoglycerol, n-C16:1) (LPLIPAL2G161)
   2-Acyl-sn-glycero-3-phosphoglycerol (n-C16:1) + H2O → Glycerophosphoglycerol + H+ + Hexadecenoate (n-C16:1)  (cytosol)

69. Glycerophosphodiester phosphodiesterase (Glycerophosphoglycerol) (GPDDA4), EC 3.1.4.46
   Glycerophosphoglycerol + H2O → Glycerol + Glycerol 3-phosphate + H+  (cytosol)
   Genes: M5E81_RS01745 [WP_009144822_1]

70. Lysophospholipase L2 (2-acylglycerophosphoglycerol, n-C18:1) (LPLIPAL2G181)
   2-Acyl-sn-glycero-3-phosphoglycerol (n-C18:1) + H2O → Glycerophosphoglycerol + H+ + Octadecenoate (n-C18:1)  (cytosol)

71. Phosphatidate phosphatase (periplasmic, n-C12:0) (PAPA120pp)
   H2O + 1,2-didodecanoyl-sn-glycerol 3-phosphate → 1,2-Diacyl-sn-glycerol (didodecanoyl, n-C12:0) + Phosphate  (periplasm)

72. Phosphatidate phosphatase (periplasmic, n-C14:0) (PAPA140pp)
   H2O + 1,2-ditetradecanoyl-sn-glycerol 3-phosphate → 1,2-Diacyl-sn-glycerol (ditetradecanoyl, n-C14:0) + Phosphate  (periplasm)

73. Phosphatidate phosphatase (periplasmic, n-C14:1) (PAPA141pp)
   H2O + 1,2-ditetradec-7-enoyl-sn-glycerol 3-phosphate → 1,2-Diacyl-sn-glycerol (ditetradec-7-enoyl, n-C14:1) + Phosphate  (periplasm)

74. Phosphatidate phosphatase (periplasmic, n-C16:0) (PAPA160pp), EC 3.1.3.4
   H2O + 1,2-dihexadecanoyl-sn-glycerol 3-phosphate → 1,2-Diacyl-sn-glycerol (dihexadecanoyl, n-C16:0) + Phosphate  (periplasm)

75. Phosphatidate phosphatase (periplasmic, n-C16:1) (PAPA161pp)
   H2O + 1,2-dihexadec-9-enoyl-sn-glycerol 3-phosphate → 1,2-Diacyl-sn-glycerol (dihexadec-9-enoyl, n-C16:1) + Phosphate  (periplasm)

76. Phosphatidate phosphatase (periplasmic, n-C18:0) (PAPA180pp)
   H2O + 1,2-dioctadecanoyl-sn-glycerol 3-phosphate → 1,2-Diacyl-sn-glycerol (dioctadecanoyl, n-C18:0) + Phosphate  (periplasm)

77. Phosphatidylglycerol phosphate phosphatase (periplasm, n-C18:1) (PGPP181pp), EC 3.1.3.27
   H2O + Phosphatidylglycerophosphate (dioctadec-11-enoyl, n-C18:1) → Phosphatidylglycerol (dioctadec-11-enoyl, n-C18:1) + Phosphate  (periplasm)

78. Phospholipase A1 (phosphatidylglycerol, n-C18:1) (periplasm) (PLIPA1G181pp)
   H2O + Phosphatidylglycerol (dioctadec-11-enoyl, n-C18:1) → 2-Acyl-sn-glycero-3-phosphoglycerol (n-C18:1) + H+ + Octadecenoate (n-C18:1)  (periplasm)

79. Phospholipase A1 (phosphatidate, n-C12:0) (periplasm) (PLIPA1A120pp), EC 3.1.1.32
   H2O + 1,2-didodecanoyl-sn-glycerol 3-phosphate → 2-dodecanoyl-sn-glycerol 3-phosphate + Dodecanoate (n-C12:0)  (periplasm)

80. Phospholipase A1 (phosphatidate, n-C18:1) (periplasm) (PLIPA1A181pp)
   H2O + 1,2-dioctadec-11-enoyl-sn-glycerol 3-phosphate → 2-octadec-11-enoyl-sn-glycerol 3-phosphate + Octadecenoate (n-C18:1)  (periplasm)

81. Phospholipase A1 (phosphatidylethanolamine, n-C12:0) (periplasm) (PLIPA1E120pp)
   H2O + Phosphatidylethanolamine (didodecanoyl, n-C12:0) → 2-Acyl-sn-glycero-3-phosphoethanolamine (n-C12:0) + Dodecanoate (n-C12:0) + H+  (periplasm)

82. Phospholipase A1 (phosphatidylethanolamine, n-C14:0) (periplasm) (PLIPA1E140pp)
   H2O + Phosphatidylethanolamine (ditetradecanoyl, n-C14:0) → 2-Acyl-sn-glycero-3-phosphoethanolamine (n-C14:0) + H+ + Tetradecanoate (n-C14:0)  (periplasm)

83. Phospholipase A1 (phosphatidylethanolamine, n-C14:1) (periplasm) (PLIPA1E141pp)
   H2O + Phosphatidylethanolamine (ditetradec-7-enoyl, n-C14:1) → 2-Acyl-sn-glycero-3-phosphoethanolamine (n-C14:1) + H+ + Tetradecenoate (n-C14:1)  (periplasm)

84. Phospholipase A1 (phosphatidylethanolamine, n-C16:0) (periplasm) (PLIPA1E160pp), EC 3.1.1.32
   H2O + Phosphatidylethanolamine (dihexadecanoyl, n-C16:0) → 2-Acyl-sn-glycero-3-phosphoethanolamine (n-C16:0) + H+ + Hexadecanoate (n-C16:0)  (periplasm)

85. Phospholipase A1 (phosphatidylethanolamine, n-C18:0) (periplasm) (PLIPA1E180pp), EC 3.1.1.32
   H2O + Phosphatidylethanolamine (dioctadecanoyl, n-C18:0) → 2-Acyl-sn-glycero-3-phosphoethanolamine (n-C18:0) + H+ + Octadecanoate (n-C18:0)  (periplasm)

86. Phospholipase A1 (phosphatidylglycerol, n-C16:1) (periplasm) (PLIPA1G161pp)
   H2O + Phosphatidylglycerol (dihexadec-9-enoyl, n-C16:1) → 2-Acyl-sn-glycero-3-phosphoglycerol (n-C16:1) + H+ + Hexadecenoate (n-C16:1)  (periplasm)

87. Phospholipase A2 (phosphatidate, n-C14:0) (periplasm) (PLIPA2A140pp), EC 3.1.1.4
   H2O + 1,2-ditetradecanoyl-sn-glycerol 3-phosphate → 1-tetradecanoyl-sn-glycerol 3-phosphate + H+ + Tetradecanoate (n-C14:0)  (periplasm)

88. Lysophospholipase L1 (2-acylglycerophosphotidate, n-C14:0) (periplasm) (LPLIPAL1A140pp), EC 3.1.1.5
   1-tetradecanoyl-sn-glycerol 3-phosphate + H2O → Glycerol 3-phosphate + H+ + Tetradecanoate (n-C14:0)  (periplasm)